Ralstonia solanacearum GMI1000 SEED model (ModelSEED/ProjectNotebooks): Methylglyoxal Metabolism
Organism: Ralstonia pseudosolanacearum GMI1000
4 reactions and 5 genes.

- (R)-S-Lactoylglutathione <-> GSH + 2-Oxopropanal in the cytosol. (R)-S-Lactoylglutathione methylglyoxal-lyase (isomerizing) (EC 4.4.1.5), encoded by peg.520.
- H2O + NAD + L-Lactaldehyde <-> NADH + 2 H+ + L-Lactate in the cytosol. (S)-lactaldehyde:NAD+ oxidoreductase (EC 1.2.1.22), encoded by (peg.161) or (peg.5029).
- H2O + (R)-S-Lactoylglutathione -> GSH + H+ + D-Lactate in the cytosol. S-(2-Hydroxyacyl)glutathione hydrolase (EC 3.1.2.6), encoded by peg.1515.
- Glycerone-phosphate -> Phosphate + H+ + 2-Oxopropanal in the cytosol. Glycerone-phosphate phospho-lyase (EC 4.2.3.3), encoded by peg.2185.